One subsystem of 16bestgem Thalassiosira pseudonana, a genome-scale metabolic model of Thalassiosira pseudonana: 6 reactions and 19 genes.

reaction | equation | compartment | EC | gene rule | PMID
chlorophyllide-a:NADP+ 7,8-oxidoreductase | 3,8-divinyl protochlorophyllide a + NADPH + H+ + hν => NADP+ + chlorophyllide a2 | cytosol | - | (THAPSDRAFT_25574) or (THAPSDRAFT_20940 and THAPSDRAFT_270281) or (THAPSDRAFT_20940) or (THAPSDRAFT_270281) | -
uroporphyrinogen III decarboxylase | uroporphyrinogen-III + 4 H+ => coproporphyrinogen III + 4 CO2 | cytosol | - | (THAPSDRAFT_bd1150 and THAPSDRAFT_3974) or (THAPSDRAFT_270346) or (THAPSDRAFT_719) or (THAPSDRAFT_9021) | -
coproporphyrinogen III oxidase, chloroplast targeted | coproporphyrinogen III + dioxygen + 2 H+ => protoporphyrinogen IX + 2 CO2 + 2 H2O | cytosol | - | (THAPSDRAFT_38022) or (THAPSDRAFT_31012) or (THAPSDRAFT_31012 and THAPSDRAFT_38022) or (THAPSDRAFT_260604) | -
protoporphyrinogen IX oxidase usually abbreviated | protoporphyrinogen IX + 3 dioxygen => protoporphyrin IX + 3 hydrogen peroxide | cytosol | - | THAPSDRAFT_264901 | -
mg chelatase | ATP + protoporphyrin IX + Mg2+ + H2O => 3 H+ + Mg-protoporphyrin + phosphate + ADP | cytosol | - | (THAPSDRAFT_661 and THAPSDRAFT_270340) or (THAPSDRAFT_26573) or (THAPSDRAFT_270211) or (THAPSDRAFT_270359) or (THAPSDRAFT_bd980) | -
S-adenosyl-L-methionine:magnesium-protoporphyrin-IX | S-adenosyl-L-methionine + Mg-protoporphyrin => S-adenosyl-L-homocysteine + magnesium-protoporphyrin IX 13-monomethyl ester | cytosol | - | THAPSDRAFT_270378 | -

Subsystem: 3,8-divinyl-chlorophyllide a biosynthesis I (aerobic, light-dependent)